L-isoleucine biosynthesis IV in Hyphomicrobium nitrativorans
Subsystem of Hyphomicrobium-nitrativorans (paromita98/RECONSTRUCTION-OF-GENOME-SCALE-METABOLIC-MODEL), a genome-scale metabolic model of Hyphomicrobium nitrativorans. It holds 19 reactions and 7 genes.

reaction | equation | compartment | EC | gene rule | PMID
rxn00674_c0: Propanoate:CoA ligase (AMP-forming) | ATP + CoA + Propionate => H+ + AMP + PPi + Propionyl-CoA | cytosol | 6.2.1.17 | NC_022997_1_256853_254916 | -
rxn00806_c0: L-Leucine:2-oxoglutarate aminotransferase | 2-Oxoglutarate + L-Leucine <=> L-Glutamate + 4MOP | cytosol | 2.6.1.42 | NC_022997_1_3575948_3575118 | -
rxn00903_c0: L-Valine:2-oxoglutarate aminotransferase | 2-Oxoglutarate + L-Valine <=> L-Glutamate + 3-Methyl-2-oxobutanoate | cytosol | 2.6.1.42 | NC_022997_1_3575948_3575118 | -
rxn01575_c0: L-Isoleucine:2-oxoglutarate aminotransferase | 2-Oxoglutarate + L-Isoleucine <=> L-Glutamate + 3MOP | cytosol | 2.6.1.42 | NC_022997_1_3575948_3575118 | -
rxn00898_c0: 2,3-Dihydroxy-3-methylbutanoate hydro-lyase | 2,3-Dihydroxy-isovalerate => H2O + 3-Methyl-2-oxobutanoate | cytosol | 4.2.1.9 | NC_022997_1_1976921_1978561 | -
rxn00986_c0: ATP:propanoate adenylyltransferase | ATP + Propionate => PPi + Propionyladenylate | cytosol | 6.2.1.17 | NC_022997_1_256853_254916 | -
rxn00675_c0: Propionyladenylate:CoA propionyltransferase | CoA + Propionyladenylate => H+ + AMP + Propionyl-CoA | cytosol | 6.2.1.17 | NC_022997_1_256853_254916 | -
rxn05940_c0: 2-oxobutanoate:ferredoxin 2-oxidoreductase (CoA-propionylating) | CoA + 2-Oxobutyrate + 2 Oxidizedferredoxin => CO2 + H+ + Propionyl-CoA + 2 Reducedferredoxin | cytosol | 1.2.7.1, 1.2.7.2 | - | -
rxn15467_c0: (R)-2,3-Dihydroxy-3-methylbutanoate hydro-lyase | (2R)-2,3-dihydroxy-3-methylbutanoate => H2O + 3-Methyl-2-oxobutanoate | cytosol | 4.2.1.9 | NC_022997_1_1976921_1978561 | -
rxn00003_c0: pyruvate:pyruvate acetaldehydetransferase (decarboxylating) | 2 Pyruvate + H+ => CO2 + ALCTT | cytosol | 2.2.1.6, 4.1.3.18 | NC_022997_1_2805689_2803992 | -
rxn02185_c0: 2-Acetolactate pyruvate-lyase (carboxylating) | ALCTT + TPP <=> Pyruvate + 2-Hydroxyethyl-ThPP | cytosol | 2.2.1.6, 4.1.3.18 | NC_022997_1_2805689_2803992 | -
rxn00011_c0: pyruvate:thiamin diphosphate acetaldehydetransferase (decarboxylating) | Pyruvate + H+ + TPP => CO2 + 2-Hydroxyethyl-ThPP | cytosol | 1.2.4.1 | (NC_022997_1_2274862_2275782 or NC_022997_1_304449_306038) and NC_022997_1_2805689_2803992 | -
rxn03194_c0: (S)-2-Aceto-2-hydroxybutanoate pyruvate-lyase (carboxylating) | 2-Hydroxyethyl-ThPP + 2-Oxobutyrate <=> TPP + 2-Aceto-2-hydroxybutanoate | cytosol | 2.2.1.6, 4.1.3.18 | NC_022997_1_2805689_2803992 | -
rxn15491_c0: (S)-2-Acetolactate pyruvate-lyase (carboxylating) | TPP + (2S)-2-hydroxy-2-methyl-3-oxobutanoate <=> Pyruvate + 2-Hydroxyethyl-ThPP | cytosol | 2.2.1.6, 4.1.3.18 | NC_022997_1_2805689_2803992 | -
rxn08043_c0: pyruvate:2-oxobutanoate acetaldehydetransferase (decarboxylating) | Pyruvate + H+ + 2-Oxobutyrate => CO2 + 2-Aceto-2-hydroxybutanoate | cytosol | 2.2.1.6, 4.1.3.18 | NC_022997_1_2805689_2803992 | -
rxn08764_c0: ketol-acid reductoisomerase (2-Acetolactate) | H+ + NADPH + 2-Aceto-2-hydroxybutanoate <=> NADP + 2,3-Dihydroxy-3-methylvalerate | cytosol | 1.1.1.86, 1.1.1.89 | NC_022997_1_2802045_2801029 | -
rxn03437_c0: (R)-2,3-Dihydroxy-3-methylpentanoate hydro-lyase | 2,3-Dihydroxy-3-methylvalerate => H2O + 3MOP | cytosol | 4.2.1.9 | NC_022997_1_1976921_1978561 | -
rxn09889_c0: dihydroxy-acid dehydratase (2,3-dihydroxy-3-methylpentanoate) | 2,3-Dihydroxy-3-methylvalerate => H2O + (R)-2-Oxo-3-methylpentanoate | cytosol | 4.2.1.9 | NC_022997_1_1976921_1978561 | -
rxn15021_c0: pyruvate:pyruvate acetaldehydetransferase (decarboxylating) | 2 Pyruvate + H+ => CO2 + (2S)-2-hydroxy-2-methyl-3-oxobutanoate | cytosol | 2.2.1.6, 4.1.3.18 | NC_022997_1_2805689_2803992 | -

Genes: NC_022997_1_2805689_2803992, NC_022997_1_2274862_2275782, NC_022997_1_304449_306038, NC_022997_1_256853_254916, NC_022997_1_3575948_3575118, NC_022997_1_1976921_1978561, NC_022997_1_2802045_2801029